Degradation of aromatic compounds - Bradyrhizobium symbiodeficiens
KEGG pathway bsym01220
Organism: Bradyrhizobium symbiodeficiens (Prokaryotes > Bacteria > Alphaproteobacteria > Bradyrhizobium)
Derived from the reference map by orthology, which does not show that the pathway is active here.
Class: Pathway map

Homoprotocatechuate degradation, homoprotocatechuate => 2-oxohept-3-enedioate (module M00533, partly present):
1. 3,4-Dihydroxyphenylacetate => 2-Hydroxy-5-carboxymethylmuconate semialdehyde. 3,4-Dihydroxyphenylacetate + Oxygen <=> 2-Hydroxy-5-carboxymethylmuconate semialdehyde (R03303, EC 1.13.11.15). Catalysed by 3,4-dihydroxyphenylacetate 2,3-dioxygenase: hpaD (CIT39_06880).
2. 2-Hydroxy-5-carboxymethylmuconate semialdehyde => 5-Carboxymethyl-2-hydroxymuconate. 2-Hydroxy-5-carboxymethylmuconate semialdehyde + NAD+ + H2O <=> 5-Carboxymethyl-2-hydroxymuconate + NADH + H+ (R04418, EC 1.2.1.60). Catalysed by 5-carboxymethyl-2-hydroxymuconic-semialdehyde dehydrogenase: hpaE (CIT39_08440).
3. 5-Carboxymethyl-2-hydroxymuconate <=> 5-Carboxy-2-oxohept-3-enedioate (R04379, EC 5.3.3.10). Catalysed by 5-carboxymethyl-2-hydroxymuconate isomerase: CIT39_08445.
4. 5-Carboxy-2-oxohept-3-enedioate => 2-Hydroxyhepta-2,4-dienedioate. Reaction R04380. No gene is listed for this step.
5. 2-Hydroxyhepta-2,4-dienedioate => 2-Oxohept-3-enedioate. Reaction R04134. No gene is listed for this step.

Catechol ortho-cleavage, catechol => 3-oxoadipate (module M00568, partly present):
1. Catechol => cis,cis-Muconate. Reaction R00817. No gene is listed for this step.
2. cis,cis-Muconate <=> (S)-5-Oxo-2,5-dihydrofuran-2-acetate (R06989, EC 5.5.1.1). Catalysed by muconate cycloisomerase: CIT39_28700.
3. (S)-5-Oxo-2,5-dihydrofuran-2-acetate => 2-Oxo-2,3-dihydrofuran-5-acetate. Reaction R06990. No gene is listed for this step.
4. 2-Oxo-2,3-dihydrofuran-5-acetate => 3-Oxoadipate. 2-Oxo-2,3-dihydrofuran-5-acetate + H2O <=> 3-Oxoadipate (R02991, EC 3.1.1.24). Catalysed by 3-oxoadipate enol-lactonase: CIT39_01275, CIT39_11415, pcaD (CIT39_19675), CIT39_21590.

Further reactions:
Catechol => 2-Hydroxymuconate semialdehyde. Catechol + Oxygen <=> 2-Hydroxymuconate semialdehyde (R00816, EC 1.13.11.2). Catalysed by catechol 2,3-dioxygenase: CIT39_29470.
2-Hydroxymuconate <=> gamma-Oxalocrotonate (R03966, EC 5.3.2.6). Catalysed by 4-oxalocrotonate tautomerase: CIT39_02540, CIT39_16420, CIT39_17630, CIT39_20960.
2-Hydroxy-2,4-pentadienoate => 4-Hydroxy-2-oxopentanoate. 2-Hydroxy-2,4-pentadienoate + H2O <=> 4-Hydroxy-2-oxopentanoate (R02601, EC 4.2.1.80). Catalysed by 2-keto-4-pentenoate hydratase: CIT39_31380.
4-Methylcatechol => 2-Hydroxy-5-methyl-cis,cis-muconic semialdehyde. 4-Methylcatechol + Oxygen <=> 2-Hydroxy-5-methyl-cis,cis-muconic semialdehyde (R05295, EC 1.13.11.2). Catalysed by catechol 2,3-dioxygenase: CIT39_29470.
2-Hydroxy-5-methyl-cis,cis-muconate <=> 2-Oxo-5-methyl-cis-muconate (R05389, EC 5.3.2.6). Catalysed by 4-oxalocrotonate tautomerase: CIT39_02540, CIT39_16420, CIT39_17630, CIT39_20960.
trans-Cinnamate => cis-3-(3-Carboxyethenyl)-3,5-cyclohexadiene-1,2-diol. trans-Cinnamate + Oxygen + NADH + H+ <=> cis-3-(3-Carboxyethenyl)-3,5-cyclohexadiene-1,2-diol + NAD+ (R06783, EC 1.14.12.19). Catalysed by 3-phenylpropionate/trans-cinnamate dioxygenase ferredoxin reductase component: CIT39_07805.
trans-3-Hydroxycinnamate => trans-2,3-Dihydroxycinnamate. trans-3-Hydroxycinnamate + Oxygen + NADH + H+ <=> trans-2,3-Dihydroxycinnamate + H2O + NAD+ (R06787, EC 1.14.13.127). Catalysed by 3-(3-hydroxy-phenyl)propionate hydroxylase: CIT39_07125, CIT39_17755, CIT39_32700.
3-Methyl-cis,cis-hexadienedioate <=> 3-Methylmuconolactone (R09229, EC 5.5.1.1). Catalysed by muconate cycloisomerase: CIT39_28700.
3,4-Dihydroxybenzoate => 3-Carboxy-cis,cis-muconate. 3,4-Dihydroxybenzoate + Oxygen <=> 3-Carboxy-cis,cis-muconate (R01631, EC 1.13.11.3). Catalysed by protocatechuate 3,4-dioxygenase, alpha subunit: pcaG (CIT39_04565), pcaG (CIT39_29945); protocatechuate 3,4-dioxygenase, beta subunit: pcaH (CIT39_04560), pcaH (CIT39_29950).
3-Carboxy-cis,cis-muconate => 2-Carboxy-2,5-dihydro-5-oxofuran-2-acetate. 2-Carboxy-2,5-dihydro-5-oxofuran-2-acetate <=> 3-Carboxy-cis,cis-muconate (R03307, EC 5.5.1.2). Catalysed by 3-carboxy-cis,cis-muconate cycloisomerase: CIT39_19670, pcaB (CIT39_27655).
2-Carboxy-2,5-dihydro-5-oxofuran-2-acetate => 2-Oxo-2,3-dihydrofuran-5-acetate. 2-Carboxy-2,5-dihydro-5-oxofuran-2-acetate <=> 2-Oxo-2,3-dihydrofuran-5-acetate + CO2 (R03470, EC 4.1.1.44). Catalysed by 4-carboxymuconolactone decarboxylase: CIT39_01195, CIT39_14785, CIT39_18145, CIT39_19680, CIT39_29465, CIT39_32995.
4-Hydroxybenzoate => 3,4-Dihydroxybenzoate. 4-Hydroxybenzoate + Oxygen + NADPH + H+ <=> 3,4-Dihydroxybenzoate + NADP+ + H2O (R01298, EC 1.14.13.2). Catalysed by p-hydroxybenzoate 3-monooxygenase: pobA (CIT39_04575), pobA (CIT39_27155).
4-Hydroxybenzoate => 4-Hydroxybenzoyl-CoA. ATP + 4-Hydroxybenzoate + CoA <=> AMP + Diphosphate + 4-Hydroxybenzoyl-CoA (R01300, EC 6.2.1.27). Catalysed by 4-hydroxybenzoate-CoA ligase: CIT39_29155.
2,3-Dihydroxytoluene => 2-Hydroxy-6-keto-2,4-heptadienoate. 2,3-Dihydroxytoluene + Oxygen <=> 2-Hydroxy-6-keto-2,4-heptadienoate (R04089, EC 1.13.11.2). Catalysed by catechol 2,3-dioxygenase: CIT39_29470.
Phenol => 4-Hydroxybenzoate. 4-Hydroxybenzoate <=> Phenol + CO2 (R01238, EC 4.1.1.61). Catalysed by flavin prenyltransferase: CIT39_03230.
epsilon-Caprolactone => 6-Hydroxyhexanoic acid. epsilon-Caprolactone + H2O <=> 6-Hydroxyhexanoic acid (R03751, EC 3.1.1.17). Catalysed by gluconolactonase: CIT39_07710, CIT39_07745, CIT39_22640, CIT39_23080, CIT39_24350.
3-Vinylcatechol => 2-Hydroxy-6-oxoocta-2,4,7-trienoate. 3-Vinylcatechol + Oxygen <=> 2-Hydroxy-6-oxoocta-2,4,7-trienoate (R05404, EC 1.13.11.2). Catalysed by catechol 2,3-dioxygenase: CIT39_29470.
2,4-Dichlorophenoxyacetate => 2,4-Dichlorophenol. 2,4-Dichlorophenoxyacetate + 2-Oxoglutarate + Oxygen <=> 2,4-Dichlorophenol + Glyoxylate + Succinate + CO2 (R05419, EC 1.14.11.-). Catalysed by 2,4-dichlorophenoxyacetate dioxygenase: CIT39_26600.
2-Chloromaleylacetate => 2-Maleylacetate. 2-Chloromaleylacetate + NADH <=> 2-Maleylacetate + NAD+ + Cl- (R05355, EC 1.3.1.32). Catalysed by maleylacetate reductase: CIT39_10025, CIT39_29590.
4-Chlorophenoxyacetate => 4-Chlorophenol. 4-Chlorophenoxyacetate + 2-Oxoglutarate + Oxygen <=> 4-Chlorophenol + Glyoxylate + Succinate + CO2 (R05493, EC 1.14.11.-). Catalysed by 2,4-dichlorophenoxyacetate dioxygenase: CIT39_26600.
3-(3-Hydroxyphenyl)propanoic acid => 3-(2,3-Dihydroxyphenyl)propanoate. 3-(3-Hydroxyphenyl)propanoic acid + Oxygen + NADH + H+ <=> 3-(2,3-Dihydroxyphenyl)propanoate + H2O + NAD+ (R06786, EC 1.14.13.127). Catalysed by 3-(3-hydroxy-phenyl)propionate hydroxylase: CIT39_07125, CIT39_17755, CIT39_32700.
Phenylpropanoate => cis-3-(Carboxy-ethyl)-3,5-cyclo-hexadiene-1,2-diol. Phenylpropanoate + Oxygen + NADH + H+ <=> cis-3-(Carboxy-ethyl)-3,5-cyclo-hexadiene-1,2-diol + NAD+ (R06782, EC 1.14.12.19). Catalysed by 3-phenylpropionate/trans-cinnamate dioxygenase ferredoxin reductase component: CIT39_07805.
1-Hydroxymethylnaphthalene => 1-Naphthaldehyde. 1-Hydroxymethylnaphthalene + NAD+ <=> 1-Naphthaldehyde + NADH + H+ (R06917, EC 1.1.1.1). Catalysed by S-(hydroxymethyl)glutathione dehydrogenase / alcohol dehydrogenase: CIT39_22245, CIT39_27435, CIT39_28530; alcohol dehydrogenase, propanol-preferring: CIT39_07575, CIT39_12370, adhP (CIT39_19615), CIT39_21520.
(2-Naphthyl)methanol => 2-Naphthaldehyde. (2-Naphthyl)methanol + NAD+ <=> 2-Naphthaldehyde + NADH + H+ (R06927, EC 1.1.1.1). Catalysed by S-(hydroxymethyl)glutathione dehydrogenase / alcohol dehydrogenase: CIT39_22245, CIT39_27435, CIT39_28530; alcohol dehydrogenase, propanol-preferring: CIT39_07575, CIT39_12370, adhP, CIT39_21520.
2-Bromomaleylacetate => 2-Maleylacetate. 2-Bromomaleylacetate + NADH + H+ <=> 2-Maleylacetate + NAD+ + Bromide (R07781, EC 1.3.1.32). Catalysed by maleylacetate reductase: CIT39_10025, CIT39_29590.
